One subsystem of Pantoea.dispersa_26_model (LanCong07/maize), a genome-scale metabolic model of Pantoea dispersa: 8 reactions and 1 gene.
The model file names no subsystems; reactions are grouped by the subsystem or pathway that their identifiers have in BiGG, VMH, KEGG or MetaCyc, so a group may be only a fragment of its pathway.

- Chloramphenicol [periplasm] + H+ [periplasm] → Chloramphenicol [extracellular space] + H+ [cytosol]. Chloramphenicol transport via TolC system, encoded by bin3_fa_19. MetaNetX MNXR96809.
- Doxorubicin [periplasm] + H+ [periplasm] → Doxorubicin [extracellular space] + H+ [cytosol]. Doxorubicin transport via TolC system, encoded by bin3_fa_19. MetaNetX MNXR97761.
- Fusidic acid [periplasm] + H+ [periplasm] → Fusidic acid [extracellular space] + H+ [cytosol]. Fusidic acid transport via TolC system, encoded by bin3_fa_19. MetaNetX MNXR99718.
- H+ [periplasm] + Tetracycline [periplasm] → H+ [cytosol] + Tetracycline [extracellular space]. Tetracycline transport via TolC system, encoded by bin3_fa_19. MetaNetX MNXR104977.
- Novobiocin [extracellular space] ⇌ Novobiocin [periplasm]. Novobiocin transport via diffusion (extracellular to periplasm), spontaneous (no gene). Rhea 35175, 35176; MetaNetX MNXR102008.
- H+ [periplasm] + Novobiocin [periplasm] → H+ [cytosol] + Novobiocin [extracellular space]. Novobiocin transport via TolC system, encoded by bin3_fa_19. MetaNetX MNXR102009.
Boundary reactions, periplasm, leaves the system: Cellulose (n=4 repeating units).
Boundary reactions, extracellular space, both ways: L-Homocysteine.

Subsystem: Transport, Outer Membrane